Path2Models BMID000000141504: Penicillin and cephalosporin biosynthesis
Organism: Francisella tularensis subsp. holarctica (strain OSU18)
1 reaction and 2 genes.
The model assigns no subsystems; reactions are grouped by the KEGG pathway of their KEGG reaction, so a group may be only a fragment of its pathway. Arrows are two-way because the pipeline did not curate directions.

1. Penicillin hydrolase, EC 3.5.2.6
   H2O + penicillin ⇌ penicilloic acid  (intracellular)
   Genes: FTH_0865 or FTH_0935